1382923.3 (emmamglass/Bacterial_Pathogens_GENRE_Database): Glycerolipid metabolism
Organism: Helicobacter pylori oki154
5 reactions and 7 genes.
The model file names no subsystems; reactions are grouped by the subsystem or pathway that their identifiers have in BiGG, VMH, KEGG or MetaCyc, so a group may be only a fragment of its pathway.
The model names genes by KEGG entries, such as rxy:Rxyl_0854. These are probably homologs, not this organism's own genes.

1. Phosphatidylglycerol:Membrane-Derived-Oligosaccharide-D-Glucose Glycerophosphotransferase, EC 2.7.8.20
   Diglucosyl-diacylglycerol + Phosphatidylglycerol ⇌ Glycerophosphoglycoglycerolipid + 1,2-Diacyl-sn-glycerol  (cytosol)
   Genes: rxy:Rxyl_0854 or mhw:ACT01_07725

2. ATP:1,2-diacylglycerol 3-phosphotransferase, EC 2.7.1.107
   ATP + 1,2-Diacyl-sn-glycerol ⇌ ADP + H+ + 1,2-diacyl-sn-glycerol 3-phosphate  (cytosol)
   Genes: hef:HPF16_0711

3. Acyl-Coa:1-Acyl-Sn-Glycerol-3-Phosphate 2-O-Acyltransferase, EC 2.3.1.51
   CoA + 2 H+ + 1,2-diacyl-sn-glycerol 3-phosphate ⇌ 1-Acyl-sn-glycerol 3-phosphate + Acyl-CoA  (cytosol)
   Genes: hpye:HPOKI154_06825

4. acyl-CoA:sn-glycerol-3-phosphate 1-O-acyltransferase, EC 2.3.1.15
   Acyl-CoA + H+ + Glycerol-3-phosphate ⇌ 1-Acyl-sn-glycerol 3-phosphate + CoA  (cytosol)
   Genes: hpye:HPOKI154_07560 or hpye:HPOKI154_01080

5. UDPglucose:1,2-diacylglycerol 3-D-glucosyltransferase, EC 2.4.1.157, 2.4.1.336
   UDP-glucose + 1,2-Diacyl-sn-glycerol ⇌ Glcbeta1->3acyl2Gro + UDP  (cytosol)
   Genes: mpz:Marpi_0366

Genes: hpye:HPOKI154_07560, hpye:HPOKI154_01080, rxy:Rxyl_0854, mhw:ACT01_07725, hpye:HPOKI154_06825, hef:HPF16_0711, mpz:Marpi_0366